One subsystem of AGORA2 Bacillus cereus VD146, a genome-scale metabolic model of Bacillus cereus VD146, version 2.01: 19 reactions and 11 genes.

1. alpha-amino acid:NAD+ oxidoreductase (deaminating)
   alpha-Amino acid + H2O + NAD+ <=> 2-Oxocarboxylate + NADH + Ammonium  (cytosol)
   Genes: WP_002015088.1 or IK1_RS20150

2. Hydrolysis of L-alanyl-L-aspartate, EC 3.4.11.23
   L-alanyl-L-aspartate + H2O <=> L-alanine + L-aspartate  (cytosol)
   Genes: (IK1_RS07920 or IK1_RS25830 or WP_016121123.1 or WP_002168775.1 or IK1_RS27315) or IK1_RS23815 or (IK1_RS18700 or IK1_RS20330) or IK1_RS11900
   MetaNetX MNXR63966

3. Hydrolysis of L-alanyl-L-glutamine, EC 3.4.11.23
   L-alanyl-L-glutamine + H2O <=> L-alanine + L-glutamine  (cytosol)
   Genes: (IK1_RS27315 or WP_016121123.1 or WP_002168775.1 or IK1_RS07920 or IK1_RS25830) or IK1_RS23815 or (IK1_RS20330 or IK1_RS18700) or IK1_RS11900
   MetaNetX MNXR63967

4. Hydrolysis of L-alanyl-L-glutamate, EC 3.4.11.23
   L-alanyl-L-glutamate + H2O <=> L-alanine + L-glutamate  (cytosol)
   Genes: (IK1_RS27315 or IK1_RS07920 or IK1_RS25830 or WP_016121123.1 or WP_002168775.1) or IK1_RS23815 or (IK1_RS18700 or IK1_RS20330) or IK1_RS11900
   MetaNetX MNXR46338

5. Hydrolysis of L-alanylglycine, EC 3.4.11.23
   L-alanylglycine + H2O <=> L-alanine + Glycine  (cytosol)
   Genes: (WP_002168775.1 or WP_016121123.1 or IK1_RS25830 or IK1_RS07920 or IK1_RS27315) or IK1_RS23815 or (IK1_RS18700 or IK1_RS20330) or IK1_RS11900
   MetaNetX MNXR63968

6. Hydrolysis of L-alanyl-L-histidine, EC 3.4.11.23
   L-alanyl-L-histidine + H2O <=> L-alanine + L-histidine  (cytosol)
   Genes: (IK1_RS27315 or IK1_RS25830 or IK1_RS07920 or WP_002168775.1 or WP_016121123.1) or IK1_RS23815 or (IK1_RS20330 or IK1_RS18700) or IK1_RS11900
   MetaNetX MNXR63969

7. Hydrolysis of L-alanyl-L-leucine, EC 3.4.11.23
   L-alanyl-L-leucine + H2O <=> L-alanine + L-leucine  (cytosol)
   Genes: (WP_002168775.1 or WP_016121123.1 or IK1_RS25830 or IK1_RS07920 or IK1_RS27315) or IK1_RS23815 or (IK1_RS20330 or IK1_RS18700) or IK1_RS11900
   MetaNetX MNXR14387

8. Hydrolysis of L-alanyl-L-threonine, EC 3.4.11.23
   L-alanyl-L-threonine + H2O <=> L-alanine + L-threonine  (cytosol)
   Genes: (IK1_RS27315 or WP_002168775.1 or WP_016121123.1 or IK1_RS25830 or IK1_RS07920) or IK1_RS23815 or (IK1_RS18700 or IK1_RS20330) or IK1_RS11900
   MetaNetX MNXR80879

9. Hydrolysis of L-methionyl-L-alanine, EC 3.4.11.23
   H2O + L-methionyl-L-alanine <=> L-alanine + L-methionine  (cytosol)
   Genes: (IK1_RS25830 or IK1_RS07920 or WP_002168775.1 or WP_016121123.1 or IK1_RS27315) or IK1_RS23815 or (IK1_RS18700 or IK1_RS20330) or IK1_RS11900
   MetaNetX MNXR80876

10. Hydrolysis of Glycyl-L-methionine, EC 3.4.11.23
   Glycyl-L-methionine + H2O <=> Glycine + L-methionine  (cytosol)
   Genes: (IK1_RS27315 or IK1_RS07920 or IK1_RS25830 or WP_016121123.1 or WP_002168775.1) or IK1_RS23815 or (IK1_RS20330 or IK1_RS18700) or IK1_RS11900
   MetaNetX MNXR63965

11. Hydrolysis of Glycyl-L-asparagine, EC 3.4.11.23
   Glycyl-L-asparagine + H2O <=> L-asparagine + Glycine  (cytosol)
   Genes: (IK1_RS27315 or WP_016121123.1 or WP_002168775.1 or IK1_RS07920 or IK1_RS25830) or IK1_RS23815 or (IK1_RS20330 or IK1_RS18700) or IK1_RS11900
   MetaNetX MNXR63971

12. Hydrolysis of Glycyl-L-aspartate, EC 3.4.11.23
   Glycyl-L-aspartate + H2O <=> L-aspartate + Glycine  (cytosol)
   Genes: (IK1_RS27315 or WP_002168775.1 or WP_016121123.1 or IK1_RS25830 or IK1_RS07920) or IK1_RS23815 or (IK1_RS18700 or IK1_RS20330) or IK1_RS11900
   MetaNetX MNXR63975

13. Hydrolysis of Glycyl-L-glutamine, EC 3.4.11.23
   Glycyl-L-glutamine + H2O <=> L-glutamine + Glycine  (cytosol)
   Genes: (IK1_RS27315 or WP_002168775.1 or WP_016121123.1 or IK1_RS25830 or IK1_RS07920) or IK1_RS23815 or (IK1_RS18700 or IK1_RS20330) or IK1_RS11900
   MetaNetX MNXR63972

14. Hydrolysis of Glycyl-L-glutamate, EC 3.4.11.23
   Glycyl-L-glutamate + H2O <=> L-glutamate + Glycine  (cytosol)
   Genes: (IK1_RS25830 or IK1_RS07920 or WP_002168775.1 or WP_016121123.1 or IK1_RS27315) or IK1_RS23815 or (IK1_RS20330 or IK1_RS18700) or IK1_RS11900
   MetaNetX MNXR63973

15. Hydrolysis of Glycylleucine, EC 3.4.11.2
   Glycylleucine + H2O <=> Glycine + L-leucine  (cytosol)
   Genes: (IK1_RS25830 or IK1_RS07920 or WP_002168775.1 or WP_016121123.1 or IK1_RS27315) or IK1_RS23815 or (IK1_RS20330 or IK1_RS18700) or IK1_RS11900
   MetaNetX MNXR100349

16. Hydrolysis of Glycylphenylalanine, EC 3.4.11.2
   Glycylphenylalanine + H2O <=> Glycine + L-phenylalanine  (cytosol)
   Genes: (IK1_RS27315 or WP_016121123.1 or WP_002168775.1 or IK1_RS07920 or IK1_RS25830) or IK1_RS23815 or (IK1_RS20330 or IK1_RS18700) or IK1_RS11900
   MetaNetX MNXR100357

17. Hydrolysis of Prolylglycine, EC 3.4.13.18
   Glycylproline + H2O <=> Glycine + L-proline  (cytosol)
   Genes: (IK1_RS25830 or IK1_RS07920 or WP_002168775.1 or WP_016121123.1 or IK1_RS27315) or IK1_RS23815 or (IK1_RS18700 or IK1_RS20330) or IK1_RS11900
   MetaNetX MNXR100360

18. Hydrolysis of Glycyl-L-tyrosine, EC 3.4.11.23
   Glycyl-L-tyrosine + H2O <=> Glycine + L-tyrosine  (cytosol)
   Genes: (WP_016121123.1 or WP_002168775.1 or IK1_RS07920 or IK1_RS25830 or IK1_RS27315) or IK1_RS23815 or (IK1_RS18700 or IK1_RS20330) or IK1_RS11900
   MetaNetX MNXR29607

19. Gly-Cys aminopeptidase
   Gly-Cys + H2O => L-cysteine + Glycine  (cytosol)
   Genes: (IK1_RS27315 or IK1_RS25830 or IK1_RS07920 or WP_002168775.1 or WP_016121123.1) or IK1_RS23815 or (IK1_RS20330 or IK1_RS18700) or IK1_RS11900
   MetaNetX MNXR29604

Genes: WP_002015088.1, IK1_RS20150, IK1_RS07920, IK1_RS25830, WP_016121123.1, WP_002168775.1, IK1_RS27315, IK1_RS23815, IK1_RS18700, IK1_RS20330, IK1_RS11900

Subsystem: Peptide metabolism